Gut microbiome atlas model msp_0483: Pyrimidine metabolism
Organism: Veillonella sp. CAG:933 (metagenomic species pangenome msp_0483)
47 reactions.
The model file names no subsystems; reactions are grouped by the subsystem or pathway that their identifiers have in BiGG, VMH, KEGG or MetaCyc, so a group may be only a fragment of its pathway.

1. rxn00107, EC 2.7.4.6
   ATP + 2'-Deoxy-5-hydroxymethylcytidine-5'-diphosphate <-> ADP + 2'-Deoxy-5-hydroxymethylcytidine-5'-triphosphate  (cytosol)

2. ATP:nucleoside-diphosphate phosphatransferase, EC 2.7.4.6
   ATP + UDP <-> ADP + UTP  (cytosol)

3. UTP:ammonia ligase(ADP-forming), EC 6.3.4.2
   ATP + NH3 + UTP <-> ADP + Phosphate + CTP + 2 H+  (cytosol)

4. CTP pyrophosphohydrolase, EC 3.6.1.8
   H2O + CTP -> PPi + CMP  (cytosol)

5. ATP:nucleoside-diphosphate phosphatransferase, EC 2.7.4.6
   ATP + CDP <-> ADP + CTP  (cytosol)

6. UTP:ammonia ligase(ADP-forming), EC 6.3.4.2
   H2O + ATP + L-Glutamine + UTP -> ADP + Phosphate + L-Glutamate + CTP + 2 H+  (cytosol)

7. Uridine triphosphate pyrophosphohydrolase, EC 3.6.1.8, 3.6.1.19
   H2O + UTP -> PPi + UMP  (cytosol)

8. ATP:nucleoside-phosphate phosphotransferase, EC 2.7.4.4, 2.7.4.14, 2.7.4.22, 2.7.4.-
   ATP + UMP <-> ADP + UDP  (cytosol)

9. Uridine 5'-monophosphate phosphohydrolase, EC 3.1.3.5, 3.1.3.5
   H2O + UMP -> Phosphate + H+ + Uridine  (cytosol)

10. Uridine:orthophosphate ribosyltransferase, EC 2.4.2.2, 2.4.2.3
   Phosphate + H+ + Uridine <-> Uracil + Ribose 1-phosphate  (cytosol)

11. UMP:pyrophosphate phosphoribosyltransferase, EC 2.4.2.9
   Uracil + PRPP -> PPi + UMP  (cytosol)

12. Orotidine-5'-phosphate carboxy-lyase, EC 4.1.1.23
   H+ + Orotidylic acid <-> CO2 + UMP  (cytosol)

13. 5,6-Dihydrouracil:NAD+ oxidoreductase, EC 1.3.1.1
   NADH + H+ + Uracil -> NAD + Hydrouracil  (cytosol)

14. 5,6-Dihydrouracil amidohydrolase, EC 3.5.2.2
   H2O + Hydrouracil -> H+ + 3-Ureidopropanoate  (cytosol)

15. N-Carbamoyl-beta-alanine amidohydrolase, EC 3.5.1.6
   H2O + 2 H+ + 3-Ureidopropanoate -> CO2 + NH3 + beta-Alanine  (cytosol)

16. deoxyuridine:orthophosphate 2-deoxy-D-ribosyltransferase, EC 2.4.2.1, 2.4.2.4, 2.4.2.23, 2.4.2.2
   Phosphate + H+ + Deoxyuridine <-> Uracil + deoxyribose-1-phosphate  (cytosol)

17. Thymidine:orthophosphate deoxyribosyltransferase, EC 2.4.2.4
   Phosphate + H+ + Thymidine <-> Thymine + deoxyribose-1-phosphate  (cytosol)

18. 5,6-Dihydrothymine:NAD+ oxidoreductase, EC 1.3.1.1
   NADH + H+ + Thymine -> NAD + Dihydrothymine  (cytosol)

19. 5,6-Dihydrothymine amidohydrolase, EC 3.5.2.2
   H2O + Dihydrothymine -> H+ + 3-Ureidoisobutyrate  (cytosol)

20. 3-Ureidoisobutyrate amidohydrolase, EC 3.5.1.6
   H2O + 2 H+ + 3-Ureidoisobutyrate -> CO2 + NH3 + 3-Aminoisobutanoate  (cytosol)

21. Cytidine:orthophosphate alpha-D-ribosyltransferase, EC 2.4.2.2
   Phosphate + H+ + Cytidine <-> Cytosine + Ribose 1-phosphate  (cytosol)

22. Cytidine-5'-monophosphate phosphoribo(deoxyribo)hydrolase, EC 3.2.2.10
   H2O + CMP <-> ribose-5-phosphate + Cytosine  (cytosol)

23. Cytidine ribohydrolase, EC 3.2.2.8
   H2O + Cytidine <-> D-Ribose + Cytosine  (cytosol)

24. Ribonucleotide reductase: UTP, EC 1.17.4.2
   UTP + trdrd -> H2O + dUTP + trdox  (cytosol)

25. dUTP nucleotidohydrolase, EC 3.6.1.19, 3.6.1.23
   H2O + dUTP -> PPi + dUMP  (cytosol)

26. ATP:dTMP phosphotransferase, EC 2.7.4.4, 2.7.4.9
   ATP + dUMP <-> ADP + dUDP  (cytosol)

27. ATP:nucleoside-diphosphate phosphatransferase, EC 2.7.4.6
   ATP + dUDP <-> ADP + dUTP  (cytosol)

28. 5'-nucleotidase (dUMP), EC 3.1.3.5, 3.1.3.5
   H2O + dUMP -> Phosphate + H+ + Deoxyuridine  (cytosol)

29. ATP:deoxyuridine 5'-phosphotransferase, EC 2.7.1.21
   ATP + Deoxyuridine -> ADP + dUMP  (cytosol)

30. UDPglucose pyrophosphohydrolase, EC 3.6.1.8, 3.6.1.9, 3.6.1.45
   H2O + UDP-glucose -> Glucose-1-phosphate + UMP  (cytosol)

31. Cytidine-5'-monophosphate phosphohydrolase, EC 3.1.3.5, 3.1.3.5
   H2O + CMP -> Phosphate + H+ + Cytidine  (cytosol)

32. Cytidine aminohydrolase, EC 3.5.4.5
   H2O + H+ + Cytidine -> NH3 + Uridine  (cytosol)

33. ATP:CMP phosphotransferase, EC 2.7.4.14
   ATP + CMP <-> ADP + CDP  (cytosol)

34. Carbon-dioxide:L-glutamine amido-ligase (ADP-forming,, EC 6.3.5.5
   H2O + 2 ATP + L-Glutamine + H2CO3 -> 2 ADP + Phosphate + L-Glutamate + H+ + Carbamoylphosphate  (cytosol)

35. Carbamoyl-phosphate:L-aspartate carbamoyltransferase, EC 2.1.3.2
   L-Aspartate + Carbamoylphosphate -> Phosphate + 2 H+ + N-Carbamoyl-L-aspartate  (cytosol)

36. (S)-Dihydroorotate amidohydrolase, EC 3.5.2.3
   H2O + S-Dihydroorotate <-> H+ + N-Carbamoyl-L-aspartate  (cytosol)

37. ATP:dTMP phosphotransferase, EC 2.7.4.12, 2.7.4.9
   ATP + dTMP <-> ADP + dTDP  (cytosol)

38. Deoxycytidine aminohydrolase, EC 3.5.4.14, 3.5.4.5
   H2O + H+ + Deoxycytidine -> NH3 + Deoxyuridine  (cytosol)

39. 2',3'-Cyclic UMP 3'-nucleotidohydrolase, EC 3.1.4.16
   H2O + 2',3'-Cyclic UMP -> 3'-UMP  (cytosol)

40. Uridine 3'-monophosphate phosphohydrolase, EC 3.1.3.6
   H2O + 3'-UMP -> Phosphate + H+ + Uridine  (cytosol)

41. 2',3'-Cyclic CMP 3'-nucleotidohydrolase, EC 3.1.4.16
   H2O + 2',3'-Cyclic CMP -> 3'-CMP  (cytosol)

42. Cytidine 3'-phosphate phosphohydrolase, EC 3.1.3.6
   H2O + 3'-CMP -> Phosphate + H+ + Cytidine  (cytosol)

43. TRDR, EC 1.6.4.5, 1.8.1.9
   NADP + trdrd -> NADPH + H+ + trdox  (cytosol)

44. 2'-Deoxyuridine 5'-diphosphate:oxidized-thioredoxin, EC 1.17.4.1
   UDP + trdrd -> H2O + dUDP + trdox  (cytosol)

45. (S)-Dihydroorotate:oxygen oxidoreductase, EC 1.3.3.1, 1.3.99.11
   O2 + S-Dihydroorotate -> H2O2 + Orotate  (cytosol)

46. (S)-Dihydroorotate:(acceptor) oxidoreductase, EC 1.3.1.14, 1.3.99.11, 1.3.3.2
   NADH + H+ + Orotate -> NAD + S-Dihydroorotate  (cytosol)

47. Orotidine-5'-phosphate:pyrophosphate phosphoribosyltransferase, EC 2.4.2.10
   PRPP + Orotate -> PPi + Orotidylic acid  (cytosol)